Cardiolipin Biosynthesis CL(18:0/14:0/20:5(5Z,8Z,11Z,14Z,17Z)/20:4(5Z,8Z,11Z,14Z)) (SMP0289351)

Organism: Mus musculus
Category: Metabolite Pathway / Metabolic

Summary:
Cardiolipin (CL) is an important component of the inner mitochondrial membrane where it constitutes about 20% of the total lipid composition. It is essential for the optimal function of numerous enzymes that are involved in mitochondrial energy metabolism (Wikipedia). Cardiolipin biosynthesis occurs mainly in the mitochondria, but there also exists an alternative synthesis route for CDP-diacylglycerol that takes place in the endoplasmic reticulum. This second route may supplement this pathway. All membrane-localized enzymes are coloured dark green in the image. First, dihydroxyacetone phosphate (or glycerone phosphate) from glycolysis is used by the cytosolic enzyme glycerol-3-phosphate dehydrogenase [NAD(+)] to synthesize sn-glycerol 3-phosphate. Second, the mitochondrial outer membrane enzyme glycerol-3-phosphate acyltransferase esterifies an acyl-group to the sn-1 position of sn-glycerol 3-phosphate to form 1-acyl-sn-glycerol 3-phosphate (lysophosphatidic acid or LPA). Third, the enzyme 1-acyl-sn-glycerol-3-phosphate acyltransferase converts LPA into phosphatidic acid (PA or 1,2-diacyl-sn-glycerol 3-phosphate) by esterifying an acyl-group to the sn-2 position of the glycerol backbone. PA is then transferred to the inner mitochondrial membrane to continue cardiolipin synthesis. Fourth, magnesium-dependent phosphatidate cytidylyltransferase catalyzes the conversion of PA into CDP-diacylglycerol. Fifth, CDP-diacylglycerol--glycerol-3-phosphate 3-phosphatidyltransferase synthesizes phosphatidylglycerophosphate (PGP). Sixth, phosphatidylglycerophosphatase and protein-tyrosine phosphatase dephosphorylates PGP to form phosphatidylglycerol (PG). Last, cardiolipin synthase catalyzes the synthesis of cardiolipin by transferring a phosphatidyl group from a second CDP-diacylglycerol to PG. It requires a divalent metal cation cofactor.

Proteins:
Glycerol-3-phosphate dehydrogenase [NAD(+)], cytoplasmic (Gpd1, P13707); Glycerol-3-phosphate dehydrogenase [NAD(+)], cytoplasmic (Gpd1, Q5DTS5); 1-Acyl-sn-glycerol-3-phosphate acyltransferase epsilon (Agpat5, Q9D1E8); 1-acyl-sn-glycerol-3-phosphate acyltransferase epsilon (Agpat5, Q8CGN6); Phosphatidate cytidylyltransferase 2 (Cds2, Q99L43); Phosphatidate cytidylyltransferase 2 (Cds2, Q6NSU1); CDP-diacylglycerol--glycerol-3-phosphate 3-phosphatidyltransferase, mitochondrial (Pgs1, Q8BHF7); CDP-diacylglycerol--glycerol-3-phosphate 3-phosphatidyltransferase, mitochondrial (Pgs1, Q8R4R7); Phosphatidylglycerophosphatase and protein-tyrosine phosphatase 1 (Ptpmt1, Q66GT5); Phosphatidylglycerophosphatase and protein-tyrosine phosphatase 1 (Ptpmt1, Q9D622); Glycerol-3-phosphate acyltransferase; Cardiolipin synthase

Genes in the diagram:
Gpam, Crls1

Metabolites:
CDP-DG(18:0/14:0); Coenzyme A; Cytidine monophosphate; Cytidine triphosphate; Dihydroxyacetone phosphate; Glycerol 3-phosphate; Heptadecanoyl-CoA; Hydrogen Ion; LysoPA(18:0/0:0); NAD; NADH; PA(18:0/14:0); PG(16:0/16:0); PGP(18:0/14:0); Phosphate; Pyrophosphate; Tetradecanoyl-CoA ; Water

Reactions among these elements:
1. Dihydroxyacetone phosphate + NADH => Glycerol 3-phosphate + NAD; catalyst: Glycerol-3-phosphate dehydrogenase [NAD(+)], cytoplasmic (Gpd1)

References:
PMID 3027100, PMID 3755721, PMID 3015943, PMID 1721057, PMID 16682971, PMID 16141072